One subsystem of AGORA2 Escherichia coli EC4100B, a genome-scale metabolic model of Escherichia coli EC4100B, version 2.01: 5 reactions and 9 genes.

1. Propanoate:CoA ligase (AMP-forming) irreversible
   ATP + H+ + Propionate -> Propinol adenylate + Diphosphate  (cytosol)
   Genes: WP_000078239.1 or ECOL_RS12200

2. Propinol Adenylate:Coa Ligase (AMP-Forming) Ec:6.2.1.17 Ec:6.2.1.1
   Propinol adenylate + CoA <-> AMP + H+ + Propanoyl-CoA  (cytosol)
   Genes: WP_000078239.1 or ECOL_RS12200

3. ATP:(R)-Glycerate 3-Phosphotransferase Ec:2.7.1.31
   ATP + D-glycerate -> 3-Phospho-D-glycerate + ADP + H+  (cytosol)
   Genes: (ECOL_RS17325 or WP_001299416.1 or WP_001315307.1) or (ECOL_RS01380 or ECOL_RS10160 or WP_000789751.1)

4. Isocitrate:NADP+ Oxidoreductase (Decarboxylating) Ec:1.1.1.42
   Isocitrate + NADP+ <-> oxalatosuccinate(3-) + H+ + NADPH  (cytosol)
   Genes: ECOL_RS15035

5. Oxalosuccinate:NADP+ Oxidoreductase (Decarboxylating) Ec:1.1.1.42
   oxalatosuccinate(3-) + H+ -> 2-Oxoglutarate + CO2  (cytosol)
   Genes: ECOL_RS15035

Genes: ECOL_RS15035, WP_000078239.1, ECOL_RS12200, ECOL_RS17325, WP_001299416.1, WP_001315307.1, ECOL_RS01380, ECOL_RS10160, WP_000789751.1

Subsystem: Unassigned